One subsystem of AGORA2 Acinetobacter baumannii AB TG2018, a genome-scale metabolic model of Acinetobacter baumannii AB TG2018, version 2.01: 8 reactions and 10 genes.

- Acetoacetate + ATP + Coenzyme A → Acetoacetyl-CoA + AMP + Diphosphate in the cytosol. Acetoacetyl Coenzyme A:Acetate Coa-Transferase (EC 6.2.1.16), encoded by (B771_RS0101355 or B771_RS0103830) or (unknown gene and (B771_RS0102720 or B771_RS0101355 or B771_RS0103830)).
- ATP + Coenzyme A + Propionate → ADP + hydrogenphosphate + Propanoyl-CoA in the cytosol. Acetate Coenzyme A Ligase (ADP-Forming) (EC 6.2.1.13), encoded by unknown gene and B771_RS0118650.
- Water + Oxaloacetate + Propanoyl-CoA → 2-methylcitrate(3-) + Coenzyme A + proton in the cytosol. 2-Methylcitrate Synthase (EC 2.3.3.5), encoded by B771_RS0117705.
- 2-methylcitrate(3-) → (Z)-but-2-ene-1,2,3-tricarboxylate + Water in the cytosol. 2-methylcitrate dehydratase (EC 4.2.1.79), encoded by B771_RS0117710.
- (Z)-but-2-ene-1,2,3-tricarboxylate + Water ⇌ (2S,3R)-3-hydroxybutane-1,2,3-tricarboxylate in the cytosol. 2-Methylisocitrate Dehydratase (EC 4.2.1.99), encoded by B771_RS0116535.
- (2S,3R)-3-hydroxybutane-1,2,3-tricarboxylate ⇌ Pyruvate + Succinate in the cytosol. methylisocitrate lyase (EC 4.1.3.30), encoded by B771_RS0117700.
- hydrogenphosphate + Propanoyl-CoA → Coenzyme A + Propanoyl phosphate in the cytosol. Phosphate acetyltransferase (EC 2.3.1.8), encoded by B771_RS0106600.
- ADP + Propanoyl phosphate ⇌ ATP + Propionate in the cytosol. Propionate kinase (EC 2.7.2.1), encoded by B771_RS0106595.

Subsystem: Propanoate metabolism